Methane metabolism in Bacteroides clarus (metagenomic species pangenome msp_0063)
Subsystem of Gut microbiome atlas model msp_0063, a genome-scale metabolic model of Bacteroides clarus (metagenomic species pangenome msp_0063). It holds 6 reactions.
The model file names no subsystems; reactions are grouped by the subsystem or pathway that their identifiers have in BiGG, VMH, KEGG or MetaCyc, so a group may be only a fragment of its pathway.

1. S-Formylglutathione hydrolase (rxn00377), EC 3.1.2.12
   H2O + S-Formylglutathione → GSH + Formate + H+  (cytosol)

2. rxn03644, EC 5.-.-.-
   D-arabino-6-Phospho-hex-3-ulose ⇌ D-fructose-6-phosphate  (cytosol)

3. ATP:D-fructose-6-phosphate 1-phosphotransferase (rxn00545), EC 2.7.1.11
   ATP + D-fructose-6-phosphate → ADP + D-fructose-1,6-bisphosphate  (cytosol)

4. D-Fructose-1,6-bisphosphate 1-phosphohydrolase (rxn00549), EC 3.1.3.11
   H2O + D-fructose-1,6-bisphosphate → Phosphate + H+ + D-fructose-6-phosphate  (cytosol)

5. D-Fructose-1,6-bisphosphate D-glyceraldehyde-3-phosphate-lyase (rxn00786), EC 4.1.2.13
   D-fructose-1,6-bisphosphate ⇌ Glycerone-phosphate + Glyceraldehyde3-phosphate  (cytosol)

6. Hydrogen:(acceptor) oxidoreductase (rxn06299), EC 1.12.98.1
   Coenzyme F420 + H2 → Reduced coenzyme F420  (cytosol)